1384484.3 (emmamglass/ProbioticsAndWomensHealth): Histidine metabolism
Organism: Adlercreutzia equolifaciens DSM 19450
13 reactions and 14 genes.
The model file names no subsystems; reactions are grouped by the subsystem or pathway that their identifiers have in BiGG, VMH, KEGG or MetaCyc, so a group may be only a fragment of its pathway.
Identifiers like aeq:AEQU_1341 are KEGG genes, often of other species, which seem to stand in for this genome's matching genes.

1. Phosphoribosyladenosine Triphosphate:Pyrophosphate Phosphoribosyltransferase (rxn19213_c), EC 2.4.2.17
   ATP + PRPP => Phosphoribosyl-ATP + PPi + H+  (cytosol)
   Genes: aeq:AEQU_1341

2. Phosphoribosyl-Atp Pyrophosphatase (rxn19898_c), EC 3.6.1.31
   H2O + Phosphoribosyl-ATP => PPi + 2 H+ + Phosphoribosyl-AMP  (cytosol)
   Genes: eyy:EGYY_07380

3. 1-(5-phospho-D-ribosyl)-AMP 1,6-hydrolase (rxn30697_c), EC 3.5.4.19
   Phosphoribosyl-AMP + H2O <=> phosphoribosylformiminoaicar-phosphate  (cytosol)
   Genes: aeq:AEQU_1330

4. 1-(5-Phosphoribosyl)-5-[(5-Phosphoribosylamino)Methylideneamino]Imidazole-4-Carboxamide Ketol-Isomerase (rxn20608_c), EC 5.3.1.16
   phosphoribosylformiminoaicar-phosphate <=> phosphoribulosylformimino-AICAR-phosphate  (cytosol)
   Genes: aeq:AEQU_1336

5. GLUTAMIDOTRANS-RXN (rxn19830_c), EC 2.4.2.-, 4.1.3.-, 4.3.2.10
   phosphoribulosylformimino-AICAR-phosphate + L-Glutamine => L-Glutamate + H+ + D-erythro-imidazol-glycerol-phosphate + AICAR  (cytosol)
   Genes: aeq:AEQU_1338 or aeq:AEQU_1335

6. 5-Formiminotetrahydrofolate:L-glutamate N-formiminotransferase (rxn01641_c), EC 2.1.2.5
   5-Formiminotetrahydrofolate + L-Glutamate <=> N-Formimino-L-glutamate + Tetrahydrofolate  (cytosol)
   Genes: ttr:Tter_0694

7. 5-Amino-2-oxopentanoate:2-oxoglutarate aminotransferase (rxn38148_c), EC 2.6.1.9
   L-Glutamate + imidazole acetol-phosphate <=> L-histidinol-phosphate + 2-Oxoglutarate  (cytosol)
   Genes: aeq:AEQU_1339 or aeq:AEQU_0678

8. HISTIDPHOS-RXN (rxn30698_c), EC 3.1.3.15
   H2O + L-histidinol-phosphate => L-Histidinol + Phosphate  (cytosol)
   Genes: aeq:AEQU_0829

9. Histidinol dehydrogenase (rxn19896_c), EC 1.1.1.23
   NAD + L-Histidinol <=> NADH + H+ + L-Histidinal  (cytosol)
   Genes: aeq:AEQU_1340

10. Histidinal dehydrogenase (rxn19892_c), EC 1.1.1.23
   L-Histidinal + H2O + NAD <=> L-Histidine + NADH + 2 H+  (cytosol)
   Genes: aeq:AEQU_1340

11. D-erythro-1-(Imidazol-4-yl)glycerol 3-phosphate hydro-lyase (rxn30708_c), EC 4.2.1.19
   D-erythro-imidazol-glycerol-phosphate => imidazole acetol-phosphate + H2O  (cytosol)
   Genes: aeq:AEQU_1337

12. Imidazole acetaldehyde:NAD+ oxidoreductase (rxn32516_c), EC 1.2.1.3
   Imidazole acetaldehyde + H2O + NAD <=> 4-Imidazoleacetate + NADH + 2 H+  (cytosol)
   Genes: aeq:AEQU_0088

13. 4-imidazolone-5-propanoate amidohydrolase (rxn01642_c), EC 3.5.2.7
   4-Imidazolone-5-propanoate + H2O => N-Formimino-L-glutamate  (cytosol)
   Genes: cgv:CGLAU_11665